ammonia assimilation cycle II in an organism or community that the file does not name
Subsystem of output (mishakula-group/BioEMMA_article), a genome-scale metabolic model of an organism or community that the file does not name. It holds 4 reactions and 2 genes.

1. glutamine synthetase, putative, EC 6.3.1.2
   NH3 + ATP + Undecaprenyl-diphospho-N-acetylmuramoyl-(N-acetylglucosamine)-L-alanyl-D-glutamyl-L-lysyl-D-alanyl-D-alanine → Phosphate + H+ + ADP + Undecaprenyl-diphospho-N-acetylmuramoyl-(N-acetylglucosamine)-L-alanyl-D-glutaminyl-L-lysyl-D-alanyl-D-alanine  (cytosol)
   Genes: GJPNBCKF_03576

2. glutamine synthetase, putative, EC 6.3.1.2
   NH3 + ATP + Undecaprenyl-diphospho-N-acetylmuramoyl--N-acetylglucosamine-L-ala-D-glu-meso-2-6-diaminopimeloyl-D-ala-D-ala → Phosphate + H+ + ADP + Undecaprenyl-diphospho-N-acetylmuramoyl-(N-acetylglucosamine)-L-alanyl-D-glutaminyl-meso-2,6-diaminopimeloyl-D-alanyl-D-alanine  (cytosol)
   Genes: GJPNBCKF_03576

3. L-Glutamate:ammonia ligase (ADP-forming), EC 6.3.1.2
   NH3 + ATP + L-Glutamate → Phosphate + H+ + ADP + L-Glutamine  (cytosol)
   Genes: GJPNBCKF_03576

4. L-Glutamate:ferredoxin oxidoreductase (transaminating), EC 1.4.7.1
   2 H+ + 2-Oxoglutarate + L-Glutamine + 2 Reducedferredoxin → 2 L-Glutamate + 2 Oxidizedferredoxin  (cytosol)
   Genes: GJPNBCKF_02019

Genes: GJPNBCKF_03576, GJPNBCKF_02019